Cyanoamino acid metabolism in Francisella tularensis subsp. tularensis (strain FSC 198)
Subsystem of Path2Models BMID000000141164, a genome-scale metabolic model of Francisella tularensis subsp. tularensis (strain FSC 198). It holds 5 reactions and 7 genes.
The model assigns no subsystems; reactions are grouped by the KEGG pathway of their KEGG reaction, so a group may be only a fragment of its pathway. Arrows are two-way because the pipeline did not curate directions.

1. 5,10-Methylenetetrahydrofolate:glycine hydroxymethyltransferase, EC 2.1.2.1
   (6R)-5,10-methylenetetrahydrofolate + H2O + glycine <-> L-serine + (6S)-5,6,7,8-tetrahydrofolate  (intracellular)
   Genes: FTF1241 or FTF0407

2. (5-Glutamyl)-peptide:amino-acid 5-glutamyltransferase, EC 2.3.2.2
   H2O + gamma-Glutamyl-beta-cyanoalanine <-> H(+) + 3-cyano-L-alaninate + L-glutamate  (intracellular)
   Genes: FTF1181c

3. gamma-Glutamyl-beta-aminopropiononitrile amidohydrolase, EC 2.3.2.2
   H2O + gamma-glutamyl-beta-aminopropiononitrile <-> β-aminopropionitrile + L-glutamate  (intracellular)
   Genes: FTF1181c

4. L-Asparagine amidohydrolase, EC 3.5.1.1, 3.5.1.38, 3.5.5.4
   NH4(+) + L-aspartate(1-) <-> L-asparagine zwitterion + H2O  (intracellular)
   Genes: FTF0464 or FTF0591 or FTF0803 or FTF1456c

5. L-aspartate:ammonia ligase (AMP-forming), EC 6.3.1.1, 6.3.5.4
   H(+) + diphosphate(3-) + AMP + L-asparagine zwitterion <-> NH4(+) + ATP + L-aspartate(1-)  (intracellular)
   Genes: FTF0464 or FTF0591 or FTF0803 or FTF1456c

Genes: FTF0464, FTF0591, FTF0803, FTF1456c, FTF1241, FTF0407, FTF1181c